One subsystem of filtered-Reactions.tbl (DriesClose/Validation-PaRMMoSaHN), a genome-scale metabolic model of an organism or community that the file does not name: 5 reactions and 1 gene.

1. S-Adenosyl-L-methionine:unsaturated-phospholipid methyltransferase (cyclizing), EC 2.1.1.79
   S-Adenosyl-L-methionine + Phospholipid olefinic fatty acid → H+ + S-Adenosyl-homocysteine + Phospholipid cyclopropane fatty acid  (cytosol)
   Genes: MAHDIM_11035

2. cyclopropane fatty acid synthase (Phosphatidylethanolamine, n-C16:0), EC 2.1.1.79
   2 S-Adenosyl-L-methionine + phosphatidylethanolamine dihexadec-9enoyl → 3 H+ + 2 S-Adenosyl-homocysteine + cyclopropane phosphatidylethanolamine dihexadec-9,10-cyclo-anoyl  (cytosol)
   Genes: MAHDIM_11035

3. cyclopropane fatty acid synthase (Phosphatidylglycerol, n-C16:0), EC 2.1.1.79
   2 S-Adenosyl-L-methionine + Phosphatidylglycerol dihexadec-9-enoyl → 2 H+ + 2 S-Adenosyl-homocysteine + cyclopropane phosphatidylglycerol dihexadec-9,10-cyclo-anoyl  (cytosol)
   Genes: MAHDIM_11035

4. cyclopropane fatty acid synthase (Phosphatidylethanolamine, n-C18:0), EC 2.1.1.79
   2 S-Adenosyl-L-methionine + phosphatidylethanolamine dioctadec-11-enoyl → 3 H+ + 2 S-Adenosyl-homocysteine + cyclopropane phosphatidylethanolamine dioctadec-11,12-cyclo-anoyl  (cytosol)
   Genes: MAHDIM_11035

5. cyclopropane fatty acid synthase (Phosphatidylglycerol, n-C18:0), EC 2.1.1.79
   2 S-Adenosyl-L-methionine + Phosphatidylglycerol dioctadec-11-enoyl → 2 H+ + 2 S-Adenosyl-homocysteine + cyclopropane phosphatidylglycerol dioctadec-11,12-cyclo-anoyl  (cytosol)
   Genes: MAHDIM_11035

Subsystem: cyclopropane fatty acid (CFA) biosynthesis